Plant polysaccharide degradation in an organism or community that the file does not name
Subsystem of Leaf67 (apachecolab/GEM-Generation-Pipeline), a genome-scale metabolic model of an organism or community that the file does not name. It holds 3 reactions and 3 genes.

1. A-galactosidase (melibiose) (GALS3), EC 3.2.1.22
   H_2O + Melibiose → D-Galactose + D-Glucose  (cytosol)
   Genes: WP_056003640.1 or WP_056004243.1

2. Raffinose galactohydrolase (RAFGH), EC 3.2.1.22
   H_2O + Raffinose → D-Galactose + Sucrose  (cytosol)
   Genes: WP_056003640.1

3. Sucrose hydrolyzing enzyme (SUCR), EC 2.4.1.10, 2.4.1.4, 2.4.1.9, 3.2.1.10, 3.2.1.20, 3.2.1.26, 3.2.1.48
   H_2O + Sucrose → D-Fructose + D-Glucose  (cytosol)
   Genes: WP_235531742.1